dTDP-4-O-demethyl-beta-L-noviose biosynthesis in an organism or community that the file does not name
Subsystem of IAI1 (AuReMe/MeneVal), a genome-scale metabolic model of an organism or community that the file does not name. It holds 3 reactions and 4 genes.

1. glucose-1-phosphate thymidylyltransferase (DTDPGLUCOSEPP-RXN)
   dTTP + H+ + α-D-glucopyranose 1-phosphate -> dTDP-α-D-glucose + diphosphate  (cytosol)
   Genes: (ECIAI1_3976) or (ECIAI1_0361)

2. dTDP-glucose 4,6-dehydratase (DTDPGLUCDEHYDRAT-RXN)
   dTDP-α-D-glucose -> H2O + dTDP-4-dehydro-6-deoxy-α-D-glucopyranose  (cytosol)
   Genes: ECIAI1_3975

3. dTDP-4-dehydro-6-deoxy-D-glucose 3,5-epimerase (DTDPDEHYDRHAMEPIM-RXN)
   dTDP-4-dehydro-6-deoxy-α-D-glucopyranose -> dTDP-4-dehydro-β-L-rhamnose  (cytosol)
   Genes: ECIAI1_2120